One subsystem of Shewanella_baltica_S14_bc11__testmultiplegenomes_RAST_fbamodel_SEED_model (TheMEMOLab/SalmonMicrobialGenomeAtlas_SMGA), a genome-scale metabolic model of Shewanella baltica: 5 reactions and 4 genes.
The model file names no subsystems; reactions are grouped by the subsystem or pathway that their identifiers have in BiGG, VMH, KEGG or MetaCyc, so a group may be only a fragment of its pathway.

reaction | equation | compartment | EC | gene rule | PMID
D-Fructose-1,6-bisphosphate 1-phosphohydrolase | H2O + D-fructose-1,6-bisphosphate -> Phosphate + D-fructose-6-phosphate | cytosol_0 | 3.1.3.11 | Shewanella_baltica_S14_bc11__testmultiplegenomes.RAST.CDS.642 | -
D fructose 1 6 bisphosphate D glyceraldehyde 3 phosphate lyase glycerone phosphate forming | D-fructose-1,6-bisphosphate <-> Glycerone-phosphate + Glyceraldehyde3-phosphate | cytosol_0 | 4.1.2.13 | Shewanella_baltica_S14_bc11__testmultiplegenomes.RAST.CDS.866 | -
S-(hydroxymethyl)glutathione dehydrogenase | NAD + S-(Hydroxymethyl)glutathione <-> NADH + H+ + S-Formylglutathione | cytosol_0 | 1.-.-.-, 1.1.1.284 | Shewanella_baltica_S14_bc11__testmultiplegenomes.RAST.CDS.2459 | -
S-Formylglutathione hydrolase | H2O + S-Formylglutathione <-> GSH + Formate + H+ | cytosol_0 | 3.1.2.12 | Shewanella_baltica_S14_bc11__testmultiplegenomes.RAST.CDS.2458 | -
S-(hydroxymethyl)glutathione synthase | GSH + Formaldehyde <-> S-(Hydroxymethyl)glutathione | cytosol_0 | 4.4.1.22 | unknown gene | -

Subsystem: Methane metabolism